Xenobiotics metabolism in Helicobacter pylori Hp H 23
Subsystem of AGORA2 Helicobacter pylori Hp H 23, a genome-scale metabolic model of Helicobacter pylori Hp H 23, version 2.01. It holds 18 reactions and 10 genes.
Reactions are grouped by the subsystem they have in other AGORA2 strains.

1. alcophosphamide:NAD+ oxidoreductase (APOR)
   Aldophosphamide + H+ + NADH ⇌ Alcophosphamide + NAD+  (cytoplasm)
   Genes: AYS70_RS02580 or AYS70_RS00510

2. 2-carboxybenzaldehyde dehydrogenase (CBZALDDH)
   H2O + NAD+ + o-Formylbenzoic acid ⇌ 2 H+ + NADH + Phthalate  (cytoplasm)
   Genes: AYS70_RS06500 or WP_000860881.1

3. cis-3-Chloro-2-propene-1-ol:NAD+ oxidoreductase (CLPOR)
   cis-3-Chloro-2-propene-1-ol + NAD+ ⇌ cis-3-Chloroallyl aldehyde + H+ + NADH  (cytoplasm)
   Genes: AYS70_RS00510 or AYS70_RS02580

4. 5-deoxy-5-fluorocytidine aminohydrolase (DOFCAH)
   5-Deoxy-5-fluorocytidine + H2O + H+ ⇌ 5-Deoxy-5-fluorouridine + Ammonium  (cytoplasm)
   Genes: AYS70_RS05680

5. formaldehyde:NAD+ oxidoreductase (mycothiol-formylating) (FALDOR)
   formaldehyde + Mycothiol + NAD+ ⇌ H+ + NADH + S-Formylmycothiol  (cytoplasm)
   Genes: AYS70_RS06500 or WP_000860881.1

6. ATP:guanidinoethyyl-methyl-phosphate phosphotransferase (GEMPPT)
   ATP + Guanidinoethyl methyl phosphate ⇌ ADP + H+ + N-Phosphoguanidinoethyl methyl phosphate  (cytoplasm)
   Genes: AYS70_RS04515

7. Trichloroethanol:NAD+ Oxidoreductase (HMR_7038), EC 1.1.1.1
   Chloral Hydrate + H+ + NADH → Trichloroethanol + H2O + NAD+  (cytoplasm)
   Genes: AYS70_RS00510 or AYS70_RS02580

8. 4-Hydroxymethylsalicylaldehyde: NAD+ Oxidoreductase (HMSALDOR)
   2-Hydroxy-4-hydroxymethyl-benzaldehyde + H2O + NAD+ ⇌ 4-Hydroxymethylsalicylate + 2 H+ + NADH  (cytoplasm)
   Genes: AYS70_RS06500 or WP_000860881.1

9. 1-Hydroxy-2-naphthaldehyde: NAD+ Oxidoreductase (HNALDOR)
   1-Hydroxy-2-naphthaldehyde + H2O + NAD+ ⇌ 1-Hydroxy-2-naphthoate + 2 H+ + NADH  (cytoplasm)
   Genes: WP_000860881.1 or AYS70_RS06500

10. 4-hydroxy-5-phenyltetrahydro-1,3-oxazin-2-one:NAD+ oxidoreductase (HPTHOOR)
   4-Hydroxy-5-phenyltetrahydro-1,3-oxazin-2-one + NAD+ ⇌ 5-Phenyl-1,3-oxazinane-2,4-dione + H+ + NADH  (cytoplasm)
   Genes: AYS70_RS00510 or AYS70_RS02580

11. ATP:5-methyldeoxycytidine-5-phosphate phosphotransferase (MDOCPPT)
   ATP + Deoxy-5-methylcytidylate ⇌ 5-Methyldeoxycytidine diphosphate + ADP  (cytoplasm)
   Genes: WP_001148066.1

12. 3-Methylsalicylaldehyde: NAD+ Oxidoreductase (MSALDOR)
   H2O + 2-Hydroxy-3-methylbenzaldehyde + NAD+ ⇌ 3-Methylsalicylate + 2 H+ + NADH  (cytoplasm)
   Genes: WP_000860881.1 or AYS70_RS06500

13. 1-Naphthaldehyde: NAD+ Oxidoreductase (NPTHALDOR)
   1-Naphthaldehyde + H2O + NAD+ ⇌ alpha-Naphthoic acid + 2 H+ + NADH  (cytoplasm)
   Genes: AYS70_RS06500 or WP_000860881.1

14. 2-Naphthaldehyde: NAD+ Oxidoreductase (NPTHLTOR)
   2-Naphthaldehyde + H2O + NAD+ ⇌ beta-Naphthoic acid + 2 H+ + NADH  (cytoplasm)
   Genes: AYS70_RS06500 or WP_000860881.1

15. 2-phenyl-1,3-propanediol monocarbamate:NAD+ oxidoreductase (PPDMCOR)
   2-Phenyl-1,3-propanediol monocarbamate + NAD+ ⇌ 3-Carbamoyl-2-phenylpropionaldehyde + H+ + NADH  (cytoplasm)
   Genes: AYS70_RS02580 or AYS70_RS00510

16. trans-3-Chloro-2-propene-1-ol:NAD+ oxidoreductase (TCLPOR)
   NAD+ + trans-3-Chloro-2-propene-1-ol ⇌ H+ + NADH + trans-3-Chloroallyl aldehyde  (cytoplasm)
   Genes: AYS70_RS02580 or AYS70_RS00510

17. 6-thioinosine 5-monophosphate:NAD+ oxidoreductase (TIMNPOR)
   6-Thioinosine 5-monophosphate + H2O + NAD+ ⇌ 6-Thioxanthine 5-monophosphate + H+ + NADH  (cytoplasm)
   Genes: WP_001221690.1

18. ATP:viomycin O-phosphotransferase (VMCNPT)
   ATP + Viomycin ⇌ ADP + H+ + O-Phosphoviomycin  (cytoplasm)
   Genes: WP_001279223.1 or AYS70_RS05100

Genes: AYS70_RS02580, AYS70_RS00510, AYS70_RS06500, WP_000860881.1, AYS70_RS05680, AYS70_RS04515, WP_001148066.1, WP_001221690.1, WP_001279223.1, AYS70_RS05100